Generated by homology with MetaCyc database (JunGeng/Microbiota-D3): tetrahydrofolate biosynthesis
Organism: Hoylesella buccalis ATCC 35310
3 reactions and 3 genes.

- (7,8-dihydropterin-6-yl)methyl diphosphate + 4-aminobenzoate -> 7,8-dihydropteroate + diphosphate in the system. (2-amino-4-hydroxy-7,8-dihydropteridin-6-yl)methyl-diphosphate:4-aminobenzoate 2-amino-4-hydroxydihydropteridine-6-methenyltransferase;dihydropteroate synthase (EC 2.5.1.15), encoded by WP_004349963.1. Rhea 19950; KEGG R03067.
- 7,8-dihydropteroate + ATP + L-glutamate -> ADP + 7,8-dihydrofolate monoglutamate + H+ + phosphate in the system. dihydrofolate synthetase;folylpolyglutamate synthase (EC 6.3.2.12), encoded by WP_004349506.1. Rhea 23585; KEGG R02237.
- DIHYDROFOLATE-GLU-N + NADPH + H+ -> NADP+ + H4PteGlun in the system. dihydrofolate reductase (EC 1.5.1.3), encoded by WP_004350934.1. Rhea 15011; KEGG R00939.